Drug metabolism - other enzymes in Streptococcus pneumoniae AP200
Subsystem of 574093.3 (emmamglass/PATHGENN), a genome-scale metabolic model of Streptococcus pneumoniae AP200. It holds 9 reactions and 13 genes.
The model file names no subsystems; reactions are grouped by the subsystem or pathway that their identifiers have in BiGG, VMH, KEGG or MetaCyc, so a group may be only a fragment of its pathway.
The model names genes by KEGG entries, such as snt:SPT_0046. These are probably homologs, not this organism's own genes.

1. 6-Methylthiopurine 5'-Monophosphate Ribonucleotide:Diphosphate Phospho-D-Ribosyltransferase (rxn11766_c), EC 2.4.2.8
   6-Methylmercaptopurine + PRPP ⇌ 6-Methylthioinosine-5'-monophosphate + PPi + H+  (cytosol)
   Genes: snt:SPT_0046

2. 6-Thioinosine 5'-Monophosphate:Diphosphate Phospho-D-Ribosyltransferase (rxn11765_c), EC 2.4.2.8
   Mercaptopurine + PRPP ⇌ 6-Thioinosine 5'-monophosphate + PPi + H+  (cytosol)
   Genes: snt:SPT_0046

3. 6-thioinosine 5'-monophosphate:NAD+ oxidoreductase (rxn11768_c), EC 1.1.1.205
   H2O + NAD + 6-Thioinosine 5'-monophosphate ⇌ 6-Thioxanthine 5'-monophosphate + NADH + H+  (cytosol)
   Genes: spn:SP_2228 or stab:STABA_v1c09680 or mfv:Mfer_0194

4. 6-Thioxanthine 5'-Monophosphate:L-Glutamine Amido-Ligase (Amp-Forming) (rxn11772_c), EC 6.3.5.2
   H2O + ATP + L-Glutamine + 6-Thioxanthine 5'-monophosphate ⇌ 6-Thioguanosine monophosphate + PPi + AMP + L-Glutamate + 3 H+  (cytosol)
   Genes: spn:SP_1445

5. 6-Thioguanosine Monophosphate:Diphosphate Phospho-D-Ribosyltransferase (rxn11773_c), EC 2.4.2.8
   Thioguanine + PRPP ⇌ 6-Thioguanosine monophosphate + PPi + H+  (cytosol)
   Genes: snt:SPT_0046

6. 5'-deoxy-5-fluorocytidine aminohydrolase (rxn11749_c), EC 3.5.4.5
   5'-Deoxy-5-fluorocytidine + H2O + H+ ⇌ Doxifluridine + NH3  (cytosol)
   Genes: fpr:FP2_09840 or sans:DK43_08140 or sagp:V193_04415 or sjj:SPJ_0781

7. 5-fluorouridine:phosphate alpha-D-ribosyltransferase (rxn11757_c), EC 2.4.2.3
   5-FU + Ribose 1-phosphate → 5-Fluorouridine + Phosphate  (cytosol)
   Genes: psyt:DSAG12_03462

8. ATP:5-fluorouridine 5'-phosphotransferase (rxn11760_c), EC 2.7.1.48
   ATP + 5-Fluorouridine ⇌ 5-Fluorouridine monophosphate + ADP + H+  (cytosol)
   Genes: spn:SP_1208 or snp:SPAP_0255

9. ATP:5-fluorodeoxyuridine 5'-phosphotransferase (rxn11761_c), EC 2.7.1.21
   Floxuridine + ATP ⇌ 5-Fluorodeoxyuridine monophosphate + ADP + H+  (cytosol)
   Genes: snp:SPAP_1180

Genes: snt:SPT_0046, spn:SP_2228, stab:STABA_v1c09680, mfv:Mfer_0194, fpr:FP2_09840, sans:DK43_08140, sagp:V193_04415, sjj:SPJ_0781, psyt:DSAG12_03462, snp:SPAP_1180, spn:SP_1208, snp:SPAP_0255, spn:SP_1445